RA9 (SystemsBioinformatics/pub-data): L-selenocysteine biosynthesis I (bacteria)
Organism: Pseudomonas putida KT2440
3 reactions and 3 genes.

reaction | equation | compartment | EC | gene rule | PMID
2.7.9.3-RXN: selenophosphate synthetase;selenide, water dikinase | ATP + selenide + H2O -> AMP + phosphate + selenophosphate | system | 2.7.9.3 | PP_0823 | -
2.9.1.1-RXN: selenocysteine synthase | L-seryl-SEC-tRNAs + selenophosphate -> Charged-SEC-tRNAs + phosphate | system | 2.9.1.1 | PP_0493 | -
RXN0-2161: L-serine:tRNASec ligase (AMP-forming);seryl-tRNAsec synthetase | ATP + L-serine + ALA-tRNAs -> AMP + L-seryl-SEC-tRNAs + diphosphate | system | 6.1.1.11 | PP_4000 | -